Reactions with no subsystem in Lacticaseibacillus casei (part 2 of 2)
Subsystem of Lactobacillus casei strain GCRL 163 (Tjmoutinho/Lactobacillus), a genome-scale metabolic model of Lacticaseibacillus casei. It holds 295 reactions and 223 genes.

153. myristoyl-lipoteichoic acid synthesis (n=24), unlinked, D-alanine substituted (rxn10317_c)
   24 ATP + 24 D-Alanine + Myristoyllipoteichoic acid (n=24), linked, unsubstituted => 24 PPi + 24 AMP + 50 H+ + Myristoyllipoteichoic acid (n=24), linked, D-alanine substituted  (cytosol)
   Genes: 1582__SBML_DOTXSBML_DOT__peg_._1630

154. diacylglycerol kinase (n-C14:1) (rxn08296_c), EC 2.7.1.107
   ATP + 1,2-Diacyl-sn-glycerol ditetradec-7-enoyl <=> ADP + 1,2-ditetradec-7-enoyl-sn-glycerol 3-phosphate  (cytosol)
   Genes: 1582__SBML_DOTXSBML_DOT__peg_._1761

155. CDP-diacylglycerol synthetase (n-C14:1) (rxn08308_c), EC 2.7.7.41
   CTP + 1,2-ditetradec-7-enoyl-sn-glycerol 3-phosphate <=> PPi + H+ + CDP-1,2-ditetradec-7-enoylglycerol  (cytosol)
   Genes: 1582__SBML_DOTXSBML_DOT__peg_._2514

156. O3-acetyl-L-serine:thiosulfate 2-amino-2-carboxyethyltransferase (reducing, L-cysteine-forming) (rxn05733_c), EC 2.5.1.47, 2.5.1.49
   H2S2O3 + O-Acetyl-L-serine + trdrd => Acetate + H+ + Sulfite + L-Cysteine + trdox  (cytosol)
   Genes: 1582__SBML_DOTXSBML_DOT__peg_._2828

157. citrate oxaloacetate-lyase (forming acetate from the pro-S carboxymethyl group of citrate) (rxn00265_c), EC 4.1.3.6
   Citrate <=> Acetate + Oxaloacetate  (cytosol)
   Genes: 1582__SBML_DOTXSBML_DOT__peg_._507 or 1582__SBML_DOTXSBML_DOT__peg_._508 or 1582__SBML_DOTXSBML_DOT__peg_._506

158. rxn02687 (rxn02687_c), EC 1.1.1.379, 1.2.1.-
   NAD + (R)-Mandelate <=> NADH + H+ + Benzoylformate  (cytosol)
   Genes: 1582__SBML_DOTXSBML_DOT__peg_._59

159. 4-methyl-pentanoyl-ACP:malonyl-[acyl-carrier-protein] C-acyltransferase (decarboxylating) (rxn05413_c), EC 2.3.1.0
   Malonyl-acyl-carrierprotein- + 4-methyl-pentanoyl-ACP => CO2 + ACP + 6-methyl-3-oxo-heptanoyl-ACP  (cytosol)
   Genes: 1582__SBML_DOTXSBML_DOT__peg_._2220 and 1582__SBML_DOTXSBML_DOT__peg_._2225

160. ATP:sedoheptulose 1-phosphotransferase (rxn02703_c), EC 2.7.1.3
   ATP + Volemulose <=> ADP + Sedoheptulose 1-phosphate  (cytosol)
   Genes: 1582__SBML_DOTXSBML_DOT__peg_._942

161. reduced-riboflavin:NAD+ oxidoreductase (rxn08521_c), EC 1.5.1.30, 1.5.1.41
   NADH + 2 H+ + Riboflavin <=> NAD + Reduced riboflavin  (cytosol)
   Genes: 1582__SBML_DOTXSBML_DOT__peg_._2455

162. 2-Acetolactate carboxy-lyase (rxn02113_c), EC 4.1.1.5
   H+ + ALCTT => CO2 + ACTN  (cytosol)
   Genes: 1582__SBML_DOTXSBML_DOT__peg_._525

163. NAD kinase (dTTP) (rxn10060_c), EC 2.7.1.23
   NAD + TTP <=> NADP + H+ + dTDP  (cytosol)
   Genes: 1582__SBML_DOTXSBML_DOT__peg_._2034

164. methionyl aminopeptidase (rxn12638_c)
   H2O + gly-pro-L => Glycine + L-Proline  (cytosol)
   Genes: 1582__SBML_DOTXSBML_DOT__peg_._1238 or (1582__SBML_DOTXSBML_DOT__peg_._1029 or 1582__SBML_DOTXSBML_DOT__peg_._2450)

165. FACOAL150(anteiso) (rxn05248_c), EC 6.2.1.3
   ATP + CoA + fa4 => PPi + AMP + fa4coa  (cytosol)
   Genes: 1582__SBML_DOTXSBML_DOT__peg_._3018

166. lactate oxidation (rxn08792_c), EC 1.1.2.3
   L-Lactate + Ubiquinone-8 => Pyruvate + Ubiquinol-8  (cytosol)
   Genes: 1582__SBML_DOTXSBML_DOT__peg_._1456 or 1582__SBML_DOTXSBML_DOT__peg_._1515 or 1582__SBML_DOTXSBML_DOT__peg_._1708 or 1582__SBML_DOTXSBML_DOT__peg_._735

167. 2-Acetolactate pyruvate-lyase (carboxylating) (rxn02185_c), EC 2.2.1.6
   TPP + ALCTT <=> Pyruvate + 2-Hydroxyethyl-ThPP  (cytosol)
   Genes: 1582__SBML_DOTXSBML_DOT__peg_._524

168. 6-methyl-heptanoyl-ACP:malonyl-[acyl-carrier-protein] C-acyltransferase (decarboxylating) (rxn05417_c), EC 2.3.1.0
   Malonyl-acyl-carrierprotein- + 6-methyl-heptanoyl-ACP => CO2 + ACP + 8-methyl-3-oxo-nonanoyl-ACP  (cytosol)
   Genes: 1582__SBML_DOTXSBML_DOT__peg_._2220 and 1582__SBML_DOTXSBML_DOT__peg_._2225

169. isopentadecanoyl-Diacylglycerol kinase (rxn10256_c), EC 2.7.1.107
   ATP + 1,2-Diisopentadecanoyl-sn-glycerol <=> ADP + 1,2-diisopentadecanoyl-sn-glycerol 3-phosphate  (cytosol)
   Genes: 1582__SBML_DOTXSBML_DOT__peg_._1761

170. isopentadecanoyl-phosphatidate cytidylyltransferase (rxn10223_c), EC 2.7.7.41
   CTP + 1,2-diisopentadecanoyl-sn-glycerol 3-phosphate <=> PPi + H+ + CDP-1,2-diisopentadecanoylglycerol  (cytosol)
   Genes: 1582__SBML_DOTXSBML_DOT__peg_._2514

171. Biuret amidohydrolase (rxn03848_c), EC 3.5.1.84
   H2O + H+ + Biuret <=> CO2 + NH3 + Urea  (cytosol)
   Genes: 1582__SBML_DOTXSBML_DOT__peg_._729

172. D-ribose aldose-ketose-isomerase (rxn00798_c), EC 5.3.1.20
   D-Ribose <=> D-Ribulose  (cytosol)
   Genes: 1582__SBML_DOTXSBML_DOT__peg_._1580

173. diacylglycerol kinase (n-C18:1) (rxn08300_c), EC 2.7.1.107
   ATP + 1,2-Diacyl-sn-glycerol dioctadec-11-enoyl <=> ADP + 1,2-dioctadec-11-enoyl-sn-glycerol 3-phosphate  (cytosol)
   Genes: 1582__SBML_DOTXSBML_DOT__peg_._1761

174. CDP-diacylglycerol synthetase (n-C18:1) (rxn08312_c), EC 2.7.7.41
   CTP + 1,2-dioctadec-11-enoyl-sn-glycerol 3-phosphate <=> PPi + H+ + CDP-1,2-dioctadec-11-enoylglycerol  (cytosol)
   Genes: 1582__SBML_DOTXSBML_DOT__peg_._2514

175. diacylglycerol kinase (n-C16:0) (rxn08297_c), EC 2.7.1.107
   ATP + 1,2-Diacyl-sn-glycerol dihexadecanoyl <=> ADP + 1,2-dihexadecanoyl-sn-glycerol 3-phosphate  (cytosol)
   Genes: 1582__SBML_DOTXSBML_DOT__peg_._1761

176. CDP-diacylglycerol synthetase (n-C16:0) (rxn08309_c), EC 2.7.7.41
   CTP + 1,2-dihexadecanoyl-sn-glycerol 3-phosphate <=> PPi + H+ + CDP-1,2-dihexadecanoylglycerol  (cytosol)
   Genes: 1582__SBML_DOTXSBML_DOT__peg_._2514

177. isopentadecanoyl-lipoteichoic acid synthesis (n=24), unlinked, D-alanine substituted (rxn10322_c)
   24 ATP + 24 D-Alanine + Isopentadecanoyllipoteichoic acid (n=24), linked, unsubstituted => 24 PPi + 24 AMP + 48 H+ + Isopentadecanoyllipoteichoic acid (n=24), linked, D-alanine substituted  (cytosol)
   Genes: 1582__SBML_DOTXSBML_DOT__peg_._1630

178. Undecaprenyl-diphospho-N-acetylmuramoyl-(N-acetylglucosamine)- (rxn03406_c), EC 6.3.1.2
   ATP + NH3 + Undecaprenyl-diphospho-N-acetylmuramoyl-(N-acetylglucosamine)-L-alanyl-D-glutamyl-L-lysyl-D-alanyl-D-alanine => ADP + Phosphate + H+ + Undecaprenyl-diphospho-N-acetylmuramoyl-(N-acetylglucosamine)-L-alanyl-D-glutaminyl-L-lysyl-D-alanyl-D-alanine  (cytosol)
   Genes: 1582__SBML_DOTXSBML_DOT__peg_._2442

179. guanylate kinase (GMP:dATP) (rxn09562_c)
   H+ + dATP + GMP <=> GDP + dADP  (cytosol)
   Genes: 1582__SBML_DOTXSBML_DOT__peg_._2465

180. rxn03282 (rxn03282_c), EC 1.1.1.1
   NAD + 5beta-Cholestane-3alpha,7alpha,26-triol <=> NADH + H+ + 3alpha,7alpha-Dihydroxy-5beta-cholestan-26-al  (cytosol)
   Genes: 1582__SBML_DOTXSBML_DOT__peg_._1652 or 1582__SBML_DOTXSBML_DOT__peg_._2132

181. Isomaltose 6-alpha-D-glucanohydrolase (rxn01259_c), EC 3.2.1.10
   H2O + Brachiose => 2 D-Glucose  (cytosol)
   Genes: 1582__SBML_DOTXSBML_DOT__peg_._1375 or 1582__SBML_DOTXSBML_DOT__peg_._964

182. RNA transcription (rxn13784_c)
   => RNA transcription  (cytosol)
   Genes: (1582__SBML_DOTXSBML_DOT__peg_._1770 or 1582__SBML_DOTXSBML_DOT__peg_._938) and 1582__SBML_DOTXSBML_DOT__peg_._160 and 1582__SBML_DOTXSBML_DOT__peg_._2487 and 1582__SBML_DOTXSBML_DOT__peg_._2519 and 1582__SBML_DOTXSBML_DOT__peg_._267 and 1582__SBML_DOTXSBML_DOT__peg_._268 and 1582__SBML_DOTXSBML_DOT__peg_._3043 and 1582__SBML_DOTXSBML_DOT__peg_._3078 and 1582__SBML_DOTXSBML_DOT__peg_._3079

183. N-Methylhexanamide amidohydrolase (rxn02584_c), EC 3.5.1.39
   H2O + N-Methylhexanamide <=> Methanamine + Hexanoate  (cytosol)
   Genes: 1582__SBML_DOTXSBML_DOT__peg_._2015

184. ATP:[protein]-L-tyrosine O-phosphotransferase (receptor-type) (rxn06181_c), EC 2.7.10.1, 2.7.10.2, 2.7.12.1
   ATP + Protein tyrosine <=> ADP + Protein tyrosine phosphate  (cytosol)
   Genes: 1582__SBML_DOTXSBML_DOT__peg_._840

185. alpha-D-Hexose 1-phosphate 1,6-phosphomutase (rxn02379_c), EC 5.4.2.2
   alpha-D-Hexose 1-phosphate <=> alpha-D-Hexose 6-phosphate  (cytosol)
   Genes: 1582__SBML_DOTXSBML_DOT__peg_._967

186. Acetyl-CoA:maltose O-acetyltransferase (rxn01133_c), EC 2.3.1.79
   Acetyl-CoA + Maltose => CoA + Acetyl-maltose  (cytosol)
   Genes: 1582__SBML_DOTXSBML_DOT__peg_._2970

187. isotetradecanoyl-lipoteichoic acid synthesis (n=24), unlinked, D-alanine substituted (rxn10321_c)
   24 ATP + 24 D-Alanine + Isotetradecanoyllipoteichoic acid (n=24), linked, unsubstituted => 24 PPi + 24 AMP + 48 H+ + Isotetradecanoyllipoteichoic acid (n=24), linked, D-alanine substituted  (cytosol)
   Genes: 1582__SBML_DOTXSBML_DOT__peg_._1630

188. aminopeptidase (rxn12643_c), EC 3.4.13.18
   H2O + Ala-Leu => L-Alanine + L-Leucine  (cytosol)
   Genes: 1582__SBML_DOTXSBML_DOT__peg_._1238 or (1582__SBML_DOTXSBML_DOT__peg_._1029 or 1582__SBML_DOTXSBML_DOT__peg_._2450)

189. Secondary_alcohol:NAD+ oxidoreductase (rxn05872_c), EC 1.1.1.1
   NAD + Secondary alcohol <=> NADH + H+ + Ketone  (cytosol)
   Genes: 1582__SBML_DOTXSBML_DOT__peg_._1652 or 1582__SBML_DOTXSBML_DOT__peg_._2132

190. myristoyl-lipoteichoic acid synthesis (n=24), linked, glucose substituted (rxn10299_c), EC 2.4.1.52
   24 UDP-glucose + Myristoyllipoteichoic acid (n=24), linked, unsubstituted <=> 24 UDP + Myristoyllipoteichoic acid (n=24), linked, glucose substituted  (cytosol)
   Genes: 1582__SBML_DOTXSBML_DOT__peg_._2044 or 1582__SBML_DOTXSBML_DOT__peg_._2045

191. FACOAL170(anteiso) (rxn05251_c), EC 6.2.1.3
   ATP + CoA + fa12 => PPi + AMP + fa12coa  (cytosol)
   Genes: 1582__SBML_DOTXSBML_DOT__peg_._3018

192. Protein biosynthesis (rxn13782_c)
   => Protein biosynthesis  (cytosol)
   Genes: (1582__SBML_DOTXSBML_DOT__peg_._2027 or 1582__SBML_DOTXSBML_DOT__peg_._2994) and (1582__SBML_DOTXSBML_DOT__peg_._2237 or 1582__SBML_DOTXSBML_DOT__peg_._518) and 1582__SBML_DOTXSBML_DOT__peg_._1267 and 1582__SBML_DOTXSBML_DOT__peg_._1268 and 1582__SBML_DOTXSBML_DOT__peg_._1269 and 1582__SBML_DOTXSBML_DOT__peg_._1437 and 1582__SBML_DOTXSBML_DOT__peg_._1460 and 1582__SBML_DOTXSBML_DOT__peg_._1494 and 1582__SBML_DOTXSBML_DOT__peg_._1523 and 1582__SBML_DOTXSBML_DOT__peg_._1534 and 1582__SBML_DOTXSBML_DOT__peg_._161 and 1582__SBML_DOTXSBML_DOT__peg_._1644 and 1582__SBML_DOTXSBML_DOT__peg_._172 and 1582__SBML_DOTXSBML_DOT__peg_._174 and 1582__SBML_DOTXSBML_DOT__peg_._1751 and 1582__SBML_DOTXSBML_DOT__peg_._1752 and 1582__SBML_DOTXSBML_DOT__peg_._1757 and 1582__SBML_DOTXSBML_DOT__peg_._1767 and 1582__SBML_DOTXSBML_DOT__peg_._1768 and 1582__SBML_DOTXSBML_DOT__peg_._1788 and 1582__SBML_DOTXSBML_DOT__peg_._1944 and 1582__SBML_DOTXSBML_DOT__peg_._1949 and 1582__SBML_DOTXSBML_DOT__peg_._2250 and 1582__SBML_DOTXSBML_DOT__peg_._2256 and 1582__SBML_DOTXSBML_DOT__peg_._2364 and 1582__SBML_DOTXSBML_DOT__peg_._2391 and 1582__SBML_DOTXSBML_DOT__peg_._2396 and 1582__SBML_DOTXSBML_DOT__peg_._2397 and 1582__SBML_DOTXSBML_DOT__peg_._2421 and 1582__SBML_DOTXSBML_DOT__peg_._2422 and 1582__SBML_DOTXSBML_DOT__peg_._2447 and 1582__SBML_DOTXSBML_DOT__peg_._2449 and 1582__SBML_DOTXSBML_DOT__peg_._2469 and 1582__SBML_DOTXSBML_DOT__peg_._2476 and 1582__SBML_DOTXSBML_DOT__peg_._2494 and 1582__SBML_DOTXSBML_DOT__peg_._2498 and 1582__SBML_DOTXSBML_DOT__peg_._2509 and 1582__SBML_DOTXSBML_DOT__peg_._2863 and 1582__SBML_DOTXSBML_DOT__peg_._2893 and 1582__SBML_DOTXSBML_DOT__peg_._3029 and 1582__SBML_DOTXSBML_DOT__peg_._3030 and 1582__SBML_DOTXSBML_DOT__peg_._3042 and 1582__SBML_DOTXSBML_DOT__peg_._3044 and 1582__SBML_DOTXSBML_DOT__peg_._3045 and 1582__SBML_DOTXSBML_DOT__peg_._3046 and 1582__SBML_DOTXSBML_DOT__peg_._3050 and 1582__SBML_DOTXSBML_DOT__peg_._3051 and 1582__SBML_DOTXSBML_DOT__peg_._3052 and 1582__SBML_DOTXSBML_DOT__peg_._3053 and 1582__SBML_DOTXSBML_DOT__peg_._3054 and 1582__SBML_DOTXSBML_DOT__peg_._3055 and 1582__SBML_DOTXSBML_DOT__peg_._3056 and 1582__SBML_DOTXSBML_DOT__peg_._3057 and 1582__SBML_DOTXSBML_DOT__peg_._3058 and 1582__SBML_DOTXSBML_DOT__peg_._3059 and 1582__SBML_DOTXSBML_DOT__peg_._3060 and 1582__SBML_DOTXSBML_DOT__peg_._3061 and 1582__SBML_DOTXSBML_DOT__peg_._3062 and 1582__SBML_DOTXSBML_DOT__peg_._3063 and 1582__SBML_DOTXSBML_DOT__peg_._3064 and 1582__SBML_DOTXSBML_DOT__peg_._3065 and 1582__SBML_DOTXSBML_DOT__peg_._3066 and 1582__SBML_DOTXSBML_DOT__peg_._3067 and 1582__SBML_DOTXSBML_DOT__peg_._3068 and 1582__SBML_DOTXSBML_DOT__peg_._3069 and 1582__SBML_DOTXSBML_DOT__peg_._3074 and 1582__SBML_DOTXSBML_DOT__peg_._3075 and 1582__SBML_DOTXSBML_DOT__peg_._530 and 1582__SBML_DOTXSBML_DOT__peg_._667 and 1582__SBML_DOTXSBML_DOT__peg_._67 and 1582__SBML_DOTXSBML_DOT__peg_._674 and 1582__SBML_DOTXSBML_DOT__peg_._705 and 1582__SBML_DOTXSBML_DOT__peg_._748 and 1582__SBML_DOTXSBML_DOT__peg_._749 and 1582__SBML_DOTXSBML_DOT__peg_._773

193. D-Mannitol-1-phosphate:NAD+ 5-oxidoreductase (rxn00546_c), EC 1.1.1.17
   NAD + D-mannitol-1-phosphate <=> NADH + H+ + D-fructose-6-phosphate  (cytosol)
   Genes: (1582__SBML_DOTXSBML_DOT__peg_._134 or 1582__SBML_DOTXSBML_DOT__peg_._364) or (1582__SBML_DOTXSBML_DOT__peg_._134 or 1582__SBML_DOTXSBML_DOT__peg_._364)

194. ITP:D-fructose-6-phosphate 1-phosphotransferase (rxn00557_c), EC 2.7.1.11
   ITP + D-fructose-6-phosphate <=> H+ + IDP + D-fructose-1,6-bisphosphate  (cytosol)
   Genes: 1582__SBML_DOTXSBML_DOT__peg_._623

195. UTP:D-fructose-6-phosphate 1-phosphotransferase (rxn00556_c), EC 2.7.1.11
   UTP + D-fructose-6-phosphate <=> UDP + H+ + D-fructose-1,6-bisphosphate  (cytosol)
   Genes: 1582__SBML_DOTXSBML_DOT__peg_._623

196. ADP:D-fructose-6-phosphate 1-phosphotransferase (rxn04043_c), EC 2.7.1.146
   ADP + D-fructose-6-phosphate <=> AMP + 2 H+ + D-fructose-1,6-bisphosphate  (cytosol)
   Genes: 1582__SBML_DOTXSBML_DOT__peg_._1000

197. CTP:D-fructose-6-phosphate 1-phosphotransferase (rxn00554_c), EC 2.7.1.11
   CTP + D-fructose-6-phosphate <=> H+ + CDP + D-fructose-1,6-bisphosphate  (cytosol)
   Genes: 1582__SBML_DOTXSBML_DOT__peg_._623

198. D-mannose-6-phosphate aldose-ketose-isomerase (rxn00559_c), EC 5.3.1.8
   D-mannose-6-phosphate <=> D-fructose-6-phosphate  (cytosol)
   Genes: 1582__SBML_DOTXSBML_DOT__peg_._1040

199. D-glucose-6-phosphate aldose-ketose-isomerase (rxn00558_c), EC 5.3.1.9
   D-glucose-6-phosphate <=> D-fructose-6-phosphate  (cytosol)
   Genes: 1582__SBML_DOTXSBML_DOT__peg_._1862 or 1582__SBML_DOTXSBML_DOT__peg_._896

200. 12-methyl-tridecanoyl-ACP:malonyl-[acyl-carrier-protein] C-acyltransferase (decarboxylating) (rxn05429_c), EC 2.3.1.0
   Malonyl-acyl-carrierprotein- + 12-methyl-tridecanoyl-ACP => CO2 + ACP + 14-methyl-3-oxo-pentadecanoyl-ACP  (cytosol)
   Genes: 1582__SBML_DOTXSBML_DOT__peg_._2220 and 1582__SBML_DOTXSBML_DOT__peg_._2225

201. isohexadecanoyl-Diacylglycerol kinase (rxn10258_c), EC 2.7.1.107
   ATP + 1,2-Diisohexadecanoyl-sn-glycerol <=> ADP + 1,2-diisohexadecanoyl-sn-glycerol 3-phosphate  (cytosol)
   Genes: 1582__SBML_DOTXSBML_DOT__peg_._1761

202. isohexadecanoyl-phosphatidate cytidylyltransferase (rxn10225_c), EC 2.7.7.41
   CTP + 1,2-diisohexadecanoyl-sn-glycerol 3-phosphate <=> PPi + H+ + CDP-1,2-diisohexadecanoylglycerol  (cytosol)
   Genes: 1582__SBML_DOTXSBML_DOT__peg_._2514

203. palmitoyl-lipoteichoic acid synthesis (n=24), unlinked, D-alanine substituted (rxn10316_c)
   24 ATP + 24 D-Alanine + Palmitoyllipoteichoic acid (n=24), linked, unsubstituted => 24 PPi + 24 AMP + 48 H+ + Palmitoyllipoteichoic acid (n=24), linked, D-alanine substituted  (cytosol)
   Genes: 1582__SBML_DOTXSBML_DOT__peg_._1630

204. isohexadecanoyl-lipoteichoic acid synthesis (n=24), unlinked, D-alanine substituted (rxn10324_c)
   24 ATP + 24 D-Alanine + Isohexadecanoyllipoteichoic acid (n=24), linked, unsubstituted => 24 PPi + 24 AMP + 48 H+ + Isohexadecanoyllipoteichoic acid (n=24), linked, D-alanine substituted  (cytosol)
   Genes: 1582__SBML_DOTXSBML_DOT__peg_._1630

205. fatty-acid--CoA ligase (hexadecenoate), peroxisomal (rxn09450_c)
   ATP + CoA + hexadecenoate => PPi + AMP + Hexadecenoyl-CoA  (cytosol)
   Genes: 1582__SBML_DOTXSBML_DOT__peg_._3018

206. Maltodextrin glucosidase (dextrin) (rxn09989_c)
   5 H2O + Dextrin => 6 D-Glucose  (cytosol)
   Genes: 1582__SBML_DOTXSBML_DOT__peg_._1375 or 1582__SBML_DOTXSBML_DOT__peg_._964

207. anteisopentadecanoyl-lipoteichoic acid synthesis (n=24), linked, glucose substituted (rxn10305_c), EC 2.4.1.52
   24 UDP-glucose + Anteisopentadecanoyllipoteichoic acid (n=24), linked, unsubstituted <=> 24 UDP + Anteisopentadecanoyllipoteichoic acid (n=24), linked, glucose substituted  (cytosol)
   Genes: 1582__SBML_DOTXSBML_DOT__peg_._2044 or 1582__SBML_DOTXSBML_DOT__peg_._2045

208. UDPglucosamine 4-epimerase (rxn02737_c), EC 5.1.3.16
   UDP-glucosamine <=> UDP-galactosamine  (cytosol)
   Genes: 1582__SBML_DOTXSBML_DOT__peg_._2755 or 1582__SBML_DOTXSBML_DOT__peg_._2879

209. Arbutin 6-phosphate glucohydrolase (rxn08025_c), EC 3.2.1.86
   H2O + Arbutin-6P <=> D-glucose-6-phosphate + Quinol  (cytosol)
   Genes: 1582__SBML_DOTXSBML_DOT__peg_._1388 or 1582__SBML_DOTXSBML_DOT__peg_._1887 or 1582__SBML_DOTXSBML_DOT__peg_._2101 or 1582__SBML_DOTXSBML_DOT__peg_._2315 or 1582__SBML_DOTXSBML_DOT__peg_._302

210. 6-phospho-beta-glucosidase (rxn09992_c)
   H2O + Salicin-6P => D-glucose-6-phosphate + Saligenin  (cytosol)
   Genes: 1582__SBML_DOTXSBML_DOT__peg_._1388 or 1582__SBML_DOTXSBML_DOT__peg_._1887 or 1582__SBML_DOTXSBML_DOT__peg_._2101 or 1582__SBML_DOTXSBML_DOT__peg_._2315 or 1582__SBML_DOTXSBML_DOT__peg_._302

211. teichuronic acid (n=45), unlinked, GalNAc-GlcA repeated (rxn09996_c)
   45 UDPglucuronate + 45 UDP-N-acetyl-D-galactosamine <=> 45 UDP + 45 UMP + teichuronic acid (GlcA + GalNac, 45 repeating unit)  (cytosol)
   Genes: 1582__SBML_DOTXSBML_DOT__peg_._2641

212. ATP:erythritol 4-phosphotransferase (rxn01754_c), EC 2.7.1.27
   ATP + Phycite <=> ADP + D-Erythritol 4-phosphate  (cytosol)
   Genes: 1582__SBML_DOTXSBML_DOT__peg_._1116 or 1582__SBML_DOTXSBML_DOT__peg_._1397

213. 3-Oxooctodecanoyl-ACP:malonyl-[acyl-carrier-protein] C-acyltransferase (decarboxylating) (rxn05460_c), EC 2.3.1.0
   hexadecanoyl-acp + Malonyl-acyl-carrierprotein- => CO2 + ACP + 3-Oxooctodecanoyl-ACP  (cytosol)
   Genes: 1582__SBML_DOTXSBML_DOT__peg_._2220 and 1582__SBML_DOTXSBML_DOT__peg_._2225

214. rxn04132 (rxn04132_c)
   H2O + 5-Hydroxyisourate => CO2 + H+ + (R)-Allantoin  (cytosol)

215. L-Lactate dehydrogenase (menaquinone) (rxn08793_c), EC 1.1.2.3
   L-Lactate + Menaquinone 8 => Pyruvate + Menaquinol 8  (cytosol)
   Genes: 1582__SBML_DOTXSBML_DOT__peg_._1456 or 1582__SBML_DOTXSBML_DOT__peg_._1515 or 1582__SBML_DOTXSBML_DOT__peg_._1708 or 1582__SBML_DOTXSBML_DOT__peg_._735

216. ATP:viomycin O-phosphotransferase (rxn02576_c), EC 2.7.1.103
   ATP + Viomycin <=> ADP + H+ + O-Phosphoviomycin  (cytosol)
   Genes: 1582__SBML_DOTXSBML_DOT__peg_._1761

217. anteisopentadecanoyl-Diacylglycerol kinase (rxn10257_c), EC 2.7.1.107
   ATP + 1,2-Dianteisopentadecanoyl-sn-glycerol <=> ADP + 1,2-dianteisopentadecanoyl-sn-glycerol 3-phosphate  (cytosol)
   Genes: 1582__SBML_DOTXSBML_DOT__peg_._1761

218. anteisopentadecanoyl-phosphatidate cytidylyltransferase (rxn10224_c), EC 2.7.7.41
   CTP + 1,2-dianteisopentadecanoyl-sn-glycerol 3-phosphate <=> PPi + H+ + CDP-1,2-dianteisopentadecanoylglycerol  (cytosol)
   Genes: 1582__SBML_DOTXSBML_DOT__peg_._2514

219. anteisopentadecanoyl-lipoteichoic acid synthesis (n=24), unlinked, D-alanine substituted (rxn10323_c)
   24 ATP + 24 D-Alanine + Anteisopentadecanoyllipoteichoic acid (n=24), linked, unsubstituted => 24 PPi + 24 AMP + 47 H+ + Anteisopentadecanoyllipoteichoic acid (n=24), linked, D-alanine substituted  (cytosol)
   Genes: 1582__SBML_DOTXSBML_DOT__peg_._1630

220. Se-Adenosylselenohomocysteine hydrolase (rxn03378_c), EC 3.3.1.1
   H2O + Se-Adenosylselenohomocysteine <=> Adenosine + Selenohomocysteine  (cytosol)
   Genes: 1582__SBML_DOTXSBML_DOT__peg_._1195

221. ATP:protein-L-histidine N(pi)-phosphotransferase (rxn06197_c), EC 2.7.13.1
   ATP + Protein histidine <=> ADP + H+ + Protein N-pros-phosphohistidine  (cytosol)
   Genes: 1582__SBML_DOTXSBML_DOT__peg_._2084 or 1582__SBML_DOTXSBML_DOT__peg_._2566

222. FACOAL140(ISO) (rxn05247_c), EC 6.2.1.3
   ATP + CoA + fa1 => PPi + AMP + fa1coa  (cytosol)
   Genes: 1582__SBML_DOTXSBML_DOT__peg_._3018

223. isotetradecanoyl-lipoteichoic acid synthesis (n=24), linked, glucose substituted (rxn10303_c), EC 2.4.1.52
   24 UDP-glucose + Isotetradecanoyllipoteichoic acid (n=24), linked, unsubstituted <=> 24 UDP + Isotetradecanoyllipoteichoic acid (n=24), linked, glucose substituted  (cytosol)
   Genes: 1582__SBML_DOTXSBML_DOT__peg_._2044 or 1582__SBML_DOTXSBML_DOT__peg_._2045

224. rxn06750 (rxn06750_c), EC 2.4.99.8
   CMP-N-acetylneuraminate + GM2 <=> CMP + H+ + GD2  (cytosol)
   Genes: 1582__SBML_DOTXSBML_DOT__peg_._2458

225. PPTT (rxn03892_c), EC 2.5.1.-, 2.5.1.33
   Isopentenyldiphosphate + pendp => PPi + H+ + all-trans-Hexaprenyl diphosphate  (cytosol)
   Genes: (1582__SBML_DOTXSBML_DOT__peg_._2083 or 1582__SBML_DOTXSBML_DOT__peg_._2229) or 1582__SBML_DOTXSBML_DOT__peg_._2230

226. trans-hexaprenyltranstransferase (rxn03891_c), EC 2.5.1.-, 2.5.1.30
   Isopentenyldiphosphate + all-trans-Hexaprenyl diphosphate => PPi + H+ + all-trans-Heptaprenyl diphosphate  (cytosol)
   Genes: (1582__SBML_DOTXSBML_DOT__peg_._2083 or 1582__SBML_DOTXSBML_DOT__peg_._2229) and 1582__SBML_DOTXSBML_DOT__peg_._2230

227. rxn12008 (rxn12008_c), EC 2.5.1.-
   Isopentenyldiphosphate + all-trans-Heptaprenyl diphosphate => PPi + H+ + Farnesylfarnesylgeraniol  (cytosol)

228. [Protein]-L-serine epimerase (rxn06870_c), EC 5.1.1.16
   Protein serine <=> [Protein]-D-serine  (cytosol)
   Genes: 1582__SBML_DOTXSBML_DOT__peg_._1627

229. FACOAL170(ISO) (rxn05252_c), EC 6.2.1.3
   ATP + CoA + fa11 => PPi + AMP + fa11coa  (cytosol)
   Genes: 1582__SBML_DOTXSBML_DOT__peg_._3018

230. CMP-N-acetylneuraminate:alpha-N-acetylneuraminyl-2,3-beta-D-galactoside alpha-2,8-N-acetylneuraminyltransferase (rxn06728_c), EC 2.4.99.8
   CMP-N-acetylneuraminate + alpha-N-Acetylneuraminyl-2,3-beta-D-galactosyl-R <=> CMP + H+ + alpha-N-Acetylneuraminyl-2,8-alpha-N-acetylneuraminyl-2,3-beta-D- galactosyl-R  (cytosol)
   Genes: 1582__SBML_DOTXSBML_DOT__peg_._2458

231. S-Methyl-3-phospho-1-thio-D-glycerate phosphohydrolase (rxn03002_c), EC 3.1.3.14
   H2O + S-Methyl-3-phospho-1-thio-D-glycerate <=> Phosphate + H+ + S-Methyl-1-thio-D-glycerate  (cytosol)
   Genes: 1582__SBML_DOTXSBML_DOT__peg_._1671

232. isohexadecanoyl-lipoteichoic acid synthesis (n=24), linked, glucose substituted (rxn10306_c), EC 2.4.1.52
   24 UDP-glucose + Isohexadecanoyllipoteichoic acid (n=24), linked, unsubstituted <=> 24 UDP + Isohexadecanoyllipoteichoic acid (n=24), linked, glucose substituted  (cytosol)
   Genes: 1582__SBML_DOTXSBML_DOT__peg_._2044 or 1582__SBML_DOTXSBML_DOT__peg_._2045

233. Lysolecithin 2,3-acylmutase (rxn02391_c), EC 5.4.1.1
   3-Lysolecithin <=> 2-Lysolecithin  (cytosol)
   Genes: 1582__SBML_DOTXSBML_DOT__peg_._1309 or 1582__SBML_DOTXSBML_DOT__peg_._1988

234. FACOAL150(ISO) (rxn05249_c), EC 6.2.1.3
   ATP + CoA + fa3 => PPi + AMP + fa3coa  (cytosol)
   Genes: 1582__SBML_DOTXSBML_DOT__peg_._3018

235. Dihydrolipoamide:NAD+ oxidoreductase (rxn01241_c), EC 1.8.1.4
   NAD + Dihydrolipoamide <=> NADH + H+ + Lipoamide  (cytosol)
   Genes: 1582__SBML_DOTXSBML_DOT__peg_._867 or 1582__SBML_DOTXSBML_DOT__peg_._734

236. 2-oxoglutarate:[dihydrolipoyllysine-residue succinyltransferase]-lipoyllysine 2-oxidoreductase (decarboxylating, acceptor-succinylating) (rxn01243_c), EC 1.2.4.2
   2-Oxoglutarate + H+ + Lipoamide <=> CO2 + S-Succinyldihydrolipoamide  (cytosol)
   Genes: 1582__SBML_DOTXSBML_DOT__peg_._314

237. diacylglycerol kinase (n-C12:0) (rxn08294_c), EC 2.7.1.107
   ATP + 1,2-Diacyl-sn-glycerol didodecanoyl <=> ADP + 1,2-didodecanoyl-sn-glycerol 3-phosphate  (cytosol)
   Genes: 1582__SBML_DOTXSBML_DOT__peg_._1761

238. CDP-diacylglycerol synthetase (n-C12:0) (rxn08306_c), EC 2.7.7.41
   CTP + 1,2-didodecanoyl-sn-glycerol 3-phosphate <=> PPi + H+ + CDP-1,2-didodecanoylglycerol  (cytosol)
   Genes: 1582__SBML_DOTXSBML_DOT__peg_._2514

239. 6-phospho-beta-D-glucosyl-(1->4)-D-glucose 6-phosphoglucohydrolase (rxn00608_c), EC 3.2.1.86
   H2O + cellobiose 6-phoshate => D-Glucose + D-glucose-6-phosphate  (cytosol)
   Genes: (1582__SBML_DOTXSBML_DOT__peg_._1388 or 1582__SBML_DOTXSBML_DOT__peg_._1887 or 1582__SBML_DOTXSBML_DOT__peg_._2101 or 1582__SBML_DOTXSBML_DOT__peg_._2315 or 1582__SBML_DOTXSBML_DOT__peg_._302) or (1582__SBML_DOTXSBML_DOT__peg_._1388 or 1582__SBML_DOTXSBML_DOT__peg_._1887 or 1582__SBML_DOTXSBML_DOT__peg_._2101 or 1582__SBML_DOTXSBML_DOT__peg_._2315 or 1582__SBML_DOTXSBML_DOT__peg_._302)

240. Undecaprenyl-diphospho-N-acetylmuramoyl-(N-acetylglucosamine)- (rxn03409_c), EC 6.3.1.2
   ATP + NH3 + Undecaprenyl-diphospho-N-acetylmuramoyl--N-acetylglucosamine-L-ala-D-glu-meso-2-6-diaminopimeloyl-D-ala-D-ala => ADP + Phosphate + H+ + Undecaprenyl-diphospho-N-acetylmuramoyl-(N-acetylglucosamine)-L-alanyl-D-glutaminyl-meso-2,6-diaminopimeloyl-D-alanyl-D-alanine  (cytosol)
   Genes: 1582__SBML_DOTXSBML_DOT__peg_._2442

241. rxn03931 (rxn03931_c), EC 3.7.1.-
   H2O + DKDI => H+ + DKH  (cytosol)
   Genes: 1582__SBML_DOTXSBML_DOT__peg_._2628

242. ATP:5-dehydro-2-deoxy-D-gluconate 6-phosphotransferase (rxn03932_c)
   ATP + DKH <=> ADP + H+ + DKHP  (cytosol)
   Genes: 1582__SBML_DOTXSBML_DOT__peg_._2626 and 1582__SBML_DOTXSBML_DOT__peg_._2627

243. adenylate kinase (Inorganic triphosphate) (rxn10052_c)
   AMP + Triphosphate <=> ADP + PPi  (cytosol)
   Genes: 1582__SBML_DOTXSBML_DOT__peg_._3048

244. rxn04133 (rxn04133_c)
   H2O + 5-Hydroxyisourate => CO2 + H+ + Allantoin  (cytosol)

245. 8-methyl-nonanoyl-ACP:malonyl-[acyl-carrier-protein] C-acyltransferase (decarboxylating) (rxn05421_c), EC 2.3.1.0
   Malonyl-acyl-carrierprotein- + 8-methyl-nonanoyl-ACP => CO2 + ACP + 10-methyl-3-oxo-undecanoyl-ACP  (cytosol)
   Genes: 1582__SBML_DOTXSBML_DOT__peg_._2220 and 1582__SBML_DOTXSBML_DOT__peg_._2225

246. hydrogen peroxide reductase (thioredoxin) (rxn09296_c), EC 1.11.1.-
   H2O2 + trdrd => 2 H2O + trdox  (cytosol)
   Genes: Thioredoxin or Thioredoxin

247. Cystathionine L-homocysteine-lyase (deaminating) (rxn00950_c), EC 4.4.1.8
   H2O + Cystathionine => NH3 + Pyruvate + Homocysteine  (cytosol)
   Genes: 1582__SBML_DOTXSBML_DOT__peg_._2042

248. isotetradecanoyl-Diacylglycerol kinase (rxn10255_c), EC 2.7.1.107
   ATP + 1,2-Diisotetradecanoyl-sn-glycerol <=> ADP + 1,2-diisotetradecanoyl-sn-glycerol 3-phosphate  (cytosol)
   Genes: 1582__SBML_DOTXSBML_DOT__peg_._1761

249. isotetradecanoyl-phosphatidate cytidylyltransferase (rxn10222_c), EC 2.7.7.41
   CTP + 1,2-diisotetradecanoyl-sn-glycerol 3-phosphate <=> PPi + H+ + CDP-1,2-diisotetradecanoylglycerol  (cytosol)
   Genes: 1582__SBML_DOTXSBML_DOT__peg_._2514

250. S-Alkyl-L-cysteine S-oxide alkyl-sulfenate-lyase (rxn06517_c), EC 4.4.1.4
   S-Alkyl-L-cysteine S-oxide <=> Dehydroalanine + Alkyl sulfenate  (cytosol)
   Genes: 1582__SBML_DOTXSBML_DOT__peg_._2042

251. fatty-acid--CoA ligase (octadecenoate) (rxn09448_c)
   ATP + CoA + octadecenoate => PPi + AMP + Octadecenoyl-CoA  (cytosol)
   Genes: 1582__SBML_DOTXSBML_DOT__peg_._3018

252. diacylglycerol kinase (n-C14:0) (rxn08295_c), EC 2.7.1.107
   ATP + 1,2-Diacyl-sn-glycerol ditetradecanoyl <=> ADP + 1,2-ditetradecanoyl-sn-glycerol 3-phosphate  (cytosol)
   Genes: 1582__SBML_DOTXSBML_DOT__peg_._1761

253. CDP-diacylglycerol synthetase (n-C14:0) (rxn08307_c), EC 2.7.7.41
   CTP + 1,2-ditetradecanoyl-sn-glycerol 3-phosphate <=> PPi + H+ + CDP-1,2-ditetradecanoylglycerol  (cytosol)
   Genes: 1582__SBML_DOTXSBML_DOT__peg_._2514

254. 2-dehydropantoate formaldehyde-lyase (3-methyl-2-oxobutanoate-forming) (rxn00905_c), EC 2.1.2.11, 4.1.2.12
   2-Dehydropantoate <=> Formaldehyde + 3-Methyl-2-oxobutanoate  (cytosol)
   Genes: 1582__SBML_DOTXSBML_DOT__peg_._2345

255. formaldehyde:NAD+ oxidoreductase (mycothiol-formylating) (rxn03618_c), EC 1.2.1.-, 1.2.1.66
   NAD + Formaldehyde + Mycothiol <=> NADH + H+ + S-Formylmycothiol  (cytosol)
   Genes: 1582__SBML_DOTXSBML_DOT__peg_._59

256. 10-methyl-undecanoyl-ACP:malonyl-[acyl-carrier-protein] C-acyltransferase (decarboxylating) (rxn05425_c), EC 2.3.1.0
   Malonyl-acyl-carrierprotein- + 10-methyl-undecanoyl-ACP => CO2 + ACP + 12-methyl-3-oxo-tridecanoyl-ACP  (cytosol)
   Genes: 1582__SBML_DOTXSBML_DOT__peg_._2220 and 1582__SBML_DOTXSBML_DOT__peg_._2225

257. diacylglycerol kinase (n-C16:1) (rxn08298_c), EC 2.7.1.107
   ATP + 1,2-Diacyl-sn-glycerol dihexadec-9-enoyl <=> ADP + 1,2-dihexadec-9-enoyl-sn-glycerol 3-phosphate  (cytosol)
   Genes: 1582__SBML_DOTXSBML_DOT__peg_._1761

258. CDP-diacylglycerol synthetase (n-C16:1) (rxn08310_c), EC 2.7.7.41
   CTP + 1,2-dihexadec-9-enoyl-sn-glycerol 3-phosphate <=> PPi + H+ + CDP-1,2-dihexadec-9-enoylglycerol  (cytosol)
   Genes: 1582__SBML_DOTXSBML_DOT__peg_._2514

259. stearoyl-UDP-glucosyltransferase (monoglucosyl) (rxn10282_c)
   UDP-glucose + 1,2-Diacyl-sn-glycerol dioctadecanoyl => UDP + Monoglucosyl-1,2 distearoylglycerol  (cytosol)

260. stearoyl-UDP-glucosyltransferase (diglucosyl) (rxn10273_c)
   UDP-glucose + Monoglucosyl-1,2 distearoylglycerol => UDP + Diglucosyl-1,2 distearoylglycerol  (cytosol)

261. stearoyl-lipoteichoic acid synthesis (n=24), linked, unsubstituted (rxn10291_c), EC 2.7.8.12
   24 CDPglycerol + Diglucosyl-1,2 distearoylglycerol => 24 CMP + 24 H+ + Stearoyllipoteichoic acid (n=24), linked, unsubstituted  (cytosol)

262. stearoyl-lipoteichoic acid synthesis (n=24), linked, glucose substituted (rxn10300_c), EC 2.4.1.52
   24 UDP-glucose + Stearoyllipoteichoic acid (n=24), linked, unsubstituted <=> 24 UDP + Stearoyllipoteichoic acid (n=24), linked, glucose substituted  (cytosol)
   Genes: 1582__SBML_DOTXSBML_DOT__peg_._2044 or 1582__SBML_DOTXSBML_DOT__peg_._2045

263. stearoyl-lipoteichoic acid synthesis (n=24), unlinked, D-alanine substituted (rxn10318_c)
   24 ATP + 24 D-Alanine + Stearoyllipoteichoic acid (n=24), linked, unsubstituted => 24 PPi + 24 AMP + 48 H+ + Stearoyllipoteichoic acid (n=24), linked, D-alanine substituted  (cytosol)
   Genes: 1582__SBML_DOTXSBML_DOT__peg_._1630

264. stearoyl-lipoteichoic acid synthesis (n=24), linked, N-acetylglucosamine substituted (rxn10309_c), EC 2.7.8.-
   24 UDP-N-acetylglucosamine + Stearoyllipoteichoic acid (n=24), linked, unsubstituted => 24 UDP + Stearoyllipoteichoic acid (n=24), linked, N-acetyl-D-glucosamine  (cytosol)

265. Lysophospholipase L1 (2-acylglycerophosphoglycerol, n-C18:0) (periplasm) (rxn08815_c), EC 3.1.1.5
   H+ + ocdca + Glycerophosphoglycerol => H2O + 1-Acyl-sn-glycero-3-phosphoglycerol octadecanoyl  (cytosol)

266. Phospholipase A2 (phosphatidylglycerol, n-C18:0) (periplasm) (rxn09163_c), EC 3.1.1.4
   H+ + ocdca + 1-Acyl-sn-glycero-3-phosphoglycerol octadecanoyl => H2O + Phosphatidylglycerol dioctadecanoyl  (cytosol)

267. stearoyl-cardiolipin synthase (rxn10336_c)
   2 Phosphatidylglycerol dioctadecanoyl => Glycerol + Stearoylcardiolipin (B. subtilis)  (cytosol)

268. anteisoheptadecanoyl-UDP-glucosyltransferase (monoglucosyl) (rxn10284_c)
   UDP-glucose + 1,2-Dianteisoheptadecanoyl-sn-glycerol => UDP + Monoglucosyl-1,2 dianteisoheptadecanoylglycerol  (cytosol)

269. anteisoheptadecanoyl-UDP-glucosyltransferase (diglucosyl) (rxn10275_c)
   UDP-glucose + Monoglucosyl-1,2 dianteisoheptadecanoylglycerol => UDP + Diglucosyl-1,2 dianteisoheptadecanoylglycerol  (cytosol)

270. anteisoheptadecanoyl-lipoteichoic acid synthesis (n=24), linked, unsubstituted (rxn10293_c), EC 2.7.8.12
   24 CDPglycerol + Diglucosyl-1,2 dianteisoheptadecanoylglycerol => 24 CMP + 24 H+ + Anteisoheptadecanoyllipoteichoic acid (n=24), linked, unsubstituted  (cytosol)

271. anteisoheptadecanoyl-lipoteichoic acid synthesis (n=24), linked, glucose substituted (rxn10302_c), EC 2.4.1.52
   24 UDP-glucose + Anteisoheptadecanoyllipoteichoic acid (n=24), linked, unsubstituted <=> 24 UDP + Anteisoheptadecanoyllipoteichoic acid (n=24), linked, glucose substituted  (cytosol)
   Genes: 1582__SBML_DOTXSBML_DOT__peg_._2044 or 1582__SBML_DOTXSBML_DOT__peg_._2045

272. anteisoheptadecanoyl-lipoteichoic acid synthesis (n=24), unlinked, D-alanine substituted (rxn10320_c)
   24 ATP + 24 D-Alanine + Anteisoheptadecanoyllipoteichoic acid (n=24), linked, unsubstituted => 24 PPi + 24 AMP + 48 H+ + Anteisoheptadecanoyllipoteichoic acid (n=24), linked, D-alanine substituted  (cytosol)
   Genes: 1582__SBML_DOTXSBML_DOT__peg_._1630

273. anteisoheptadecanoyl-lipoteichoic acid synthesis (n=24), linked, N-acetylglucosamine substituted (rxn10311_c), EC 2.7.8.-
   24 UDP-N-acetylglucosamine + Anteisoheptadecanoyllipoteichoic acid (n=24), linked, unsubstituted => 24 UDP + Anteisoheptadecanoyllipoteichoic acid (n=24), linked, N-acetyl-D-glucosamine  (cytosol)

274. 2-octaprenylphenol hydroxylase (rxn12225_c)
   O2 + 2 2-Octaprenylphenol => 2 2-Octaprenyl-6-hydroxyphenol  (cytosol)

275. isoheptadecanoyl-UDP-glucosyltransferase (monoglucosyl) (rxn10283_c)
   UDP-glucose + 1,2-Diisoheptadecanoyl-sn-glycerol => UDP + Monoglucosyl-1,2 diisoheptadecanoylglycerol  (cytosol)

276. isoheptadecanoyl-UDP-glucosyltransferase (diglucosyl) (rxn10274_c)
   UDP-glucose + Monoglucosyl-1,2 diisoheptadecanoylglycerol => UDP + Diglucosyl-1,2 diisoheptadecanoylglycerol  (cytosol)

277. isoheptadecanoyl-lipoteichoic acid synthesis (n=24), linked, unsubstituted (rxn10292_c), EC 2.7.8.12
   24 CDPglycerol + Diglucosyl-1,2 diisoheptadecanoylglycerol => 24 CMP + 24 H+ + Isoheptadecanoyllipoteichoic acid (n=24), linked, unsubstituted  (cytosol)

278. isoheptadecanoyl-lipoteichoic acid synthesis (n=24), linked, glucose substituted (rxn10301_c), EC 2.4.1.52
   24 UDP-glucose + Isoheptadecanoyllipoteichoic acid (n=24), linked, unsubstituted <=> 24 UDP + Isoheptadecanoyllipoteichoic acid (n=24), linked, glucose substituted  (cytosol)
   Genes: 1582__SBML_DOTXSBML_DOT__peg_._2044 or 1582__SBML_DOTXSBML_DOT__peg_._2045

279. isoheptadecanoyl-lipoteichoic acid synthesis (n=24), unlinked, D-alanine substituted (rxn10319_c)
   24 ATP + 24 D-Alanine + Isoheptadecanoyllipoteichoic acid (n=24), linked, unsubstituted => 24 PPi + 24 AMP + 48 H+ + Isoheptadecanoyllipoteichoic acid (n=24), linked, D-alanine substituted  (cytosol)
   Genes: 1582__SBML_DOTXSBML_DOT__peg_._1630

280. isoheptadecanoyl-lipoteichoic acid synthesis (n=24), linked, N-acetylglucosamine substituted (rxn10310_c), EC 2.7.8.-
   24 UDP-N-acetylglucosamine + Isoheptadecanoyllipoteichoic acid (n=24), linked, unsubstituted => 24 UDP + Isoheptadecanoyllipoteichoic acid (n=24), linked, N-acetyl-D-glucosamine  (cytosol)

281. Lysophospholipase L2 (2-acylglycerophosphoethanolamine, n-C18:0) (rxn08843_c), EC 3.1.1.5
   H+ + Glycerophosphoethanolamine + ocdca => H2O + 2-Acyl-sn-glycero-3-phosphoethanolamine (n-C18:0)  (cytosol)

282. Phospholipase A1 (phosphatidylethanolamine, n-C18:0) (periplasm) (rxn09135_c), EC 3.1.1.32
   H+ + ocdca + 2-Acyl-sn-glycero-3-phosphoethanolamine (n-C18:0) => H2O + phosphatidylethanolamine dioctadecanoyl  (cytosol)

283. TECA4S (rxn10197_c)
   H2O + 30 UDP-glucose + 30 UDP-N-acetyl-D-galactosamine => 30 UDP + 30 H+ + 30 UMP + tcam  (cytosol)

284. 2-octaprenyl-6-methoxyphenol hydroxylase (rxn12224_c)
   O2 + 2-Octaprenyl-6-methoxyphenol => H2O + 2-Octaprenyl-6-methoxy-1,4-benzoquinone  (cytosol)

285. CDP-glycerol:poly(glycerophosphate) glycerophosphotransferase (rxn10192_c), EC 2.7.8.12
   45 CDPglycerol + N-Acetyl-beta-D-mannosaminyl-1,4-N-acetyl-D- glucosaminyldiphosphoundecaprenol => 45 CMP + 45 H+ + Prenol-45n teichoic acid  (cytosol)

286. Poly(glycerol-phosphate) alpha-glucosyltransferase (rxn10193_c), EC 2.4.1.52
   45 UDP-glucose + Prenol-45n teichoic acid <=> 45 UDP + Prenol-45n teichoic acid-glucose substituted  (cytosol)
   Genes: 1582__SBML_DOTXSBML_DOT__peg_._2044 or 1582__SBML_DOTXSBML_DOT__peg_._2045

287. D-alanine-poly(phosphoribitol) ligase (rxn10191_c), EC 6.1.1.13
   45 ATP + 45 D-Alanine + Prenol-45n teichoic acid => 45 PPi + 45 AMP + 90 H+ + Prenol-45n teichoic acid-alanine substituted  (cytosol)
   Genes: 1582__SBML_DOTXSBML_DOT__peg_._1630 and 1582__SBML_DOTXSBML_DOT__peg_._1632 and 1582__SBML_DOTXSBML_DOT__peg_._1633

288. Adenosine 3',5'-bisphosphate 3'-phosphohydrolase (rxn00137_c), EC 3.1.3.7
   H2O + Adenosine 3-5-bisphosphate => Phosphate + AMP  (cytosol)

289. Methyltransferase (rxn11944_c), EC 2.1.1.-
   S-Adenosyl-L-methionine + Tetrahydropteroyltri-L-glutamate => S-Adenosyl-homocysteine + H+ + 5-Methyltetrahydropteroyltri-L-glutamate  (cytosol)
   Genes: 1582__SBML_DOTXSBML_DOT__peg_._1698

290. S-adenosylmethione:2-demthylmenaquinone methyltransferase (menaquinone 7) (rxn13661_c)
   S-Adenosyl-homocysteine + H+ + Menaquinone 7 => S-Adenosyl-L-methionine + 2dmmq7  (cytosol)

291. 1,4-dihydroxy-2-naphthoate octaprenyltransferase (rxn05267_c)
   NADH + CO2 + PPi + H+ + 2dmmq7 => NAD + 1-4-Dihydroxy-2-naphthoate + all-trans-Heptaprenyl diphosphate  (cytosol)

292. biotin-carboxyl-carrier-protein:carbon-dioxide ligase (ADP-forming) (rxn06672_c), EC 6.3.4.14
   ATP + H2CO3 + Holo-[carboxylase] <=> ADP + Phosphate + H+ + Carboxybiotin-carboxyl-carrier protein  (cytosol)
   Genes: 1582__SBML_DOTXSBML_DOT__peg_._2217 and 1582__SBML_DOTXSBML_DOT__peg_._2219

293. Acetyl-CoA:carbon-dioxide ligase (ADP-forming) (rxn06673_c), EC 6.4.1.2
   Acetyl-CoA + Carboxybiotin-carboxyl-carrier protein => Malonyl-CoA + Holo-[carboxylase]  (cytosol)
   Genes: 1582__SBML_DOTXSBML_DOT__peg_._2215 and 1582__SBML_DOTXSBML_DOT__peg_._2216

294. glycogen synthase (ADPGlc) (rxn08615_c), EC 2.4.1.21
   ADPglucose + glycogen(n-1) <=> ADP + Glycogen  (cytosol)
   Genes: 1582__SBML_DOTXSBML_DOT__peg_._2899

295. 1,4-alpha-glucan-branching enzyme (rxn05740_c)
   Phosphate + Glycogen <=> Glucose-1-phosphate + glycogen(n-1)  (cytosol)
   Genes: 1582__SBML_DOTXSBML_DOT__peg_._2898